Peptide metabolism in Bifidobacterium breve MCC 1128
Subsystem of AGORA2 Bifidobacterium breve MCC 1128, a genome-scale metabolic model of Bifidobacterium breve MCC 1128, version 2.01. It holds 18 reactions and 2 genes.

1. Hydrolysis of L-alanyl-L-aspartate, EC 3.4.11.23
   L-alanyl-L-aspartate + H2O <-> L-alanine + L-aspartate  (cytosol)
   Genes: BBM1128_RS05585 or BBM1128_RS06150

2. Hydrolysis of L-alanyl-L-glutamine, EC 3.4.11.23
   L-alanyl-L-glutamine + H2O <-> L-alanine + L-glutamine  (cytosol)
   Genes: BBM1128_RS05585 or BBM1128_RS06150

3. Hydrolysis of L-alanyl-L-glutamate, EC 3.4.11.23
   L-alanyl-L-glutamate + H2O <-> L-alanine + L-glutamate  (cytosol)
   Genes: BBM1128_RS05585 or BBM1128_RS06150

4. Hydrolysis of L-alanylglycine, EC 3.4.11.23
   L-alanylglycine + H2O <-> L-alanine + Glycine  (cytosol)
   Genes: BBM1128_RS05585 or BBM1128_RS06150

5. Hydrolysis of L-alanyl-L-histidine, EC 3.4.11.23
   L-alanyl-L-histidine + H2O <-> L-alanine + L-histidine  (cytosol)
   Genes: BBM1128_RS05585 or BBM1128_RS06150

6. Hydrolysis of L-alanyl-L-leucine, EC 3.4.11.23
   L-alanyl-L-leucine + H2O <-> L-alanine + L-leucine  (cytosol)
   Genes: BBM1128_RS05585 or BBM1128_RS06150

7. Hydrolysis of L-alanyl-L-threonine, EC 3.4.11.23
   L-alanyl-L-threonine + H2O <-> L-alanine + L-threonine  (cytosol)
   Genes: BBM1128_RS05585 or BBM1128_RS06150

8. Hydrolysis of L-methionyl-L-alanine, EC 3.4.11.23
   H2O + L-methionyl-L-alanine <-> L-alanine + L-methionine  (cytosol)
   Genes: BBM1128_RS05585 or BBM1128_RS06150

9. Hydrolysis of Glycyl-L-methionine, EC 3.4.11.23
   Glycyl-L-methionine + H2O <-> Glycine + L-methionine  (cytosol)
   Genes: BBM1128_RS05585 or BBM1128_RS06150

10. Hydrolysis of Glycyl-L-asparagine, EC 3.4.11.23
   Glycyl-L-asparagine + H2O <-> L-asparagine + Glycine  (cytosol)
   Genes: BBM1128_RS05585 or BBM1128_RS06150

11. Hydrolysis of Glycyl-L-aspartate, EC 3.4.11.23
   Glycyl-L-aspartate + H2O <-> L-aspartate + Glycine  (cytosol)
   Genes: BBM1128_RS05585 or BBM1128_RS06150

12. Hydrolysis of Glycyl-L-glutamine, EC 3.4.11.23
   Glycyl-L-glutamine + H2O <-> L-glutamine + Glycine  (cytosol)
   Genes: BBM1128_RS05585 or BBM1128_RS06150

13. Hydrolysis of Glycyl-L-glutamate, EC 3.4.11.23
   Glycyl-L-glutamate + H2O <-> L-glutamate + Glycine  (cytosol)
   Genes: BBM1128_RS05585 or BBM1128_RS06150

14. Hydrolysis of Glycylleucine, EC 3.4.11.2
   Glycylleucine + H2O <-> Glycine + L-leucine  (cytosol)
   Genes: BBM1128_RS05585 or BBM1128_RS06150

15. Hydrolysis of Glycylphenylalanine, EC 3.4.11.2
   Glycylphenylalanine + H2O <-> Glycine + L-phenylalanine  (cytosol)
   Genes: BBM1128_RS05585 or BBM1128_RS06150

16. Hydrolysis of Prolylglycine, EC 3.4.13.18
   Glycylproline + H2O <-> Glycine + L-proline  (cytosol)
   Genes: BBM1128_RS05585 or BBM1128_RS06150

17. Hydrolysis of Glycyl-L-tyrosine, EC 3.4.11.23
   Glycyl-L-tyrosine + H2O <-> Glycine + L-tyrosine  (cytosol)
   Genes: BBM1128_RS05585 or BBM1128_RS06150

18. Gly-Cys aminopeptidase
   Gly-Cys + H2O -> L-cysteine + Glycine  (cytosol)
   Genes: BBM1128_RS05585 or BBM1128_RS06150

Genes: BBM1128_RS05585, BBM1128_RS06150